Pathway: Galactose metabolism - Agathobacter rectalis DSM 17629
KEGG pathway ert00052
Organism: Agathobacter rectalis DSM 17629 (Prokaryotes > Bacteria > Clostridia > Agathobacter)
Genes are placed on KEGG's reference pathway by orthology. The organism may not use every step.
Class: Metabolism > Carbohydrate metabolism

## Galactose degradation, Leloir pathway, galactose => alpha-D-glucose-1P (module M00632, complete in this genome)
Step 1: D-Galactose <=> alpha-D-Galactose (R10619, EC 5.1.3.3). Catalysed by aldose 1-epimerase: EUR_00110.
Step 2: alpha-D-Galactose => alpha-D-Galactose 1-phosphate. ATP + alpha-D-Galactose <=> ADP + alpha-D-Galactose 1-phosphate (R01092, EC 2.7.1.6). Catalysed by galactokinase: EUR_23350.
Step 3: alpha-D-Galactose 1-phosphate + UDP-glucose <=> UDP-alpha-D-galactose + D-Glucose 1-phosphate. UDP-glucose + alpha-D-Galactose 1-phosphate <=> D-Glucose 1-phosphate + UDP-alpha-D-galactose (R00955, EC 2.7.7.12). Catalysed by UDPglucose--hexose-1-phosphate uridylyltransferase: EUR_23360.
Step 4: UDP-alpha-D-galactose <=> UDP-glucose. UDP-glucose <=> UDP-alpha-D-galactose (R00291, EC 5.1.3.2). Catalysed by UDP-glucose 4-epimerase: EUR_15920.

## Further reactions
* UDP-alpha-D-galactose <=> UDP-alpha-D-galactofuranose (R00505, EC 5.4.99.9). Catalysed by UDP-galactopyranose mutase: EUR_25100.
* D-Tagatose 6-phosphate <=> D-Tagatose 1,6-bisphosphate. D-Tagatose 6-phosphate + ATP <=> D-Tagatose 1,6-bisphosphate + ADP (R03236, EC 2.7.1.11). Catalysed by 6-phosphofructokinase 1: EUR_20890; ATP-dependent phosphofructokinase / diphosphate-dependent phosphofructokinase: EUR_28010, EUR_32140.
* D-Tagatose 6-phosphate <=> D-Tagatose 1,6-bisphosphate. CTP + D-Tagatose 6-phosphate <=> CDP + D-Tagatose 1,6-bisphosphate (R03237, EC 2.7.1.11). Catalysed by 6-phosphofructokinase 1: EUR_20890.
* D-Tagatose 6-phosphate <=> D-Tagatose 1,6-bisphosphate. UTP + D-Tagatose 6-phosphate <=> UDP + D-Tagatose 1,6-bisphosphate (R03238, EC 2.7.1.11). Catalysed by 6-phosphofructokinase 1: EUR_20890.
* D-Tagatose 6-phosphate <=> D-Tagatose 1,6-bisphosphate. ITP + D-Tagatose 6-phosphate <=> IDP + D-Tagatose 1,6-bisphosphate (R03239, EC 2.7.1.11). Catalysed by 6-phosphofructokinase 1: EUR_20890.
* Lactose => alpha-D-Glucose + D-Galactose. Lactose + H2O <=> alpha-D-Glucose + D-Galactose (R01678, EC 3.2.1.23). Catalysed by beta-galactosidase: EUR_16880, EUR_16870, EUR_23330, EUR_16730.
* alpha-D-Glucose <=> alpha-D-Glucose 6-phosphate. ATP + alpha-D-Glucose <=> ADP + alpha-D-Glucose 6-phosphate (R01786, EC 2.7.1.2). Catalysed by glucokinase: EUR_08420.
* Galactan => D-Galactose. Galactan + H2O <=> D-Galactose + Galactan (R01105, EC 3.2.1.23). Catalysed by beta-galactosidase: EUR_16880, EUR_16870, EUR_23330, EUR_16730; beta-galactosidase: EUR_26760, EUR_22830.
* alpha-D-Galactosyl-(1->3)-1D-myo-inositol <=> D-Galactose + myo-Inositol. alpha-D-Galactosyl-(1->3)-1D-myo-inositol + H2O <=> myo-Inositol + D-Galactose (R01194, EC 3.2.1.22). Catalysed by alpha-galactosidase: EUR_01350.
* Raffinose => Sucrose. Raffinose + H2O <=> D-Galactose + Sucrose (R01103, EC 3.2.1.22). Catalysed by alpha-galactosidase: EUR_01350.
* Sucrose => D-Glucose + D-Fructose. Sucrose + H2O <=> D-Fructose + D-Glucose (R00801, EC 3.2.1.10, 3.2.1.20, 3.2.1.26). Catalysed by oligo-1,6-glucosidase: EUR_19480; alpha-glucosidase: EUR_01450; beta-fructofuranosidase: EUR_31590, EUR_31800.
* Raffinose => Melibiose. Raffinose + H2O <=> Melibiose + D-Fructose (R02410, EC 3.2.1.26). Catalysed by beta-fructofuranosidase: EUR_31590, EUR_31800.
* Melibiose => D-Galactose + D-Glucose. Melibiose + H2O <=> D-Galactose + D-Glucose (R01101, EC 3.2.1.22). Catalysed by alpha-galactosidase: EUR_01350.
* Stachyose => D-Galactose + Raffinose. Stachyose + H2O <=> Raffinose + D-Galactose (R03634, EC 3.2.1.22). Catalysed by alpha-galactosidase: EUR_01350.
* Stachyose => D-Gal alpha 1->6D-Gal alpha 1->6D-Glucose. Stachyose + H2O <=> D-Gal alpha 1->6D-Gal alpha 1->6D-Glucose + D-Fructose (R03635, EC 3.2.1.26). Catalysed by beta-fructofuranosidase: EUR_31590, EUR_31800.
* D-Gal alpha 1->6D-Gal alpha 1->6D-Glucose => Melibiose + D-Galactose. D-Gal alpha 1->6D-Gal alpha 1->6D-Glucose + H2O <=> D-Galactose + Melibiose (R05549, EC 3.2.1.22). Catalysed by alpha-galactosidase: EUR_01350.
* D-Glucose 1-phosphate <=> alpha-D-Glucose 6-phosphate (R00959, EC 5.4.2.2). Catalysed by phosphoglucomutase: EUR_25390.
* 3-beta-D-Galactosyl-sn-glycerol <=> Glycerol + D-Galactose. 3-beta-D-Galactosyl-sn-glycerol + H2O <=> D-Galactose + Glycerol (R01104, EC 3.2.1.22). Catalysed by alpha-galactosidase: EUR_01350.
* Epimelibiose <=> D-Mannose + D-Galactose. Epimelibiose + H2O <=> D-Mannose + D-Galactose (R01329, EC 3.2.1.22). Catalysed by alpha-galactosidase: EUR_01350.
* Melibiitol <=> D-Sorbitol + D-Galactose. Melibiitol + H2O <=> D-Sorbitol + D-Galactose (R02926, EC 3.2.1.22). Catalysed by alpha-galactosidase: EUR_01350.

## Compounds on the reference map, across all species
UDP-glucose; D-Glucose; UDP-alpha-D-galactose; D-Fructose 6-phosphate; Sucrose; D-Fructose; D-Glucose 1-phosphate; Glycerone phosphate; Glycerol; D-Glyceraldehyde 3-phosphate; D-Galactose; myo-Inositol; D-Mannose; Lactose; alpha-D-Glucose; alpha-D-Galactose 1-phosphate; Raffinose; D-Glyceraldehyde; alpha-D-Glucose 6-phosphate; D-Sorbitol; D-Tagatose; D-Galactonate; alpha-D-Galactose; D-Tagatose 6-phosphate; D-Galactose 6-phosphate; N-Acetyl-D-galactosamine; 2-Dehydro-3-deoxy-D-galactonate; alpha-D-Galactosyl-(1->3)-1D-myo-inositol; 2-Dehydro-3-deoxy-6-phospho-D-galactonate; Stachyose; Galactitol; D-Galactosamine; D-Galactono-1,5-lactone; D-Galactono-1,4-lactone; UDP-alpha-D-galactofuranose; D-Tagatose 1,6-bisphosphate; Lactose 6'-phosphate; Melibiitol; Epimelibiose; 3-beta-D-Galactosyl-sn-glycerol; Melibiose; D-Gal alpha 1->6D-Gal alpha 1->6D-Glucose; Galactan; Galactitol 1-phosphate; N-Acetyl-D-galactosamine 6-phosphate; D-Galactosamine 6-phosphate

## Modules complete in this genome
* Galactose degradation, Leloir pathway, galactose => alpha-D-glucose-1P (M00632)
* UDP-Gal biosynthesis, Gal => UDP-Gal (M00554)
* UDP-Galf biosynthesis, UDP-Glc => UDP-Galf (M01004)

## Related pathways
* Glycolysis / Gluconeogenesis; Pentose phosphate pathway; Pentose and glucuronate interconversions; Fructose and mannose metabolism; Amino sugar and nucleotide sugar metabolism
